Teichoic acid biosynthesis - Listeria monocytogenes CLIP 80459 (serotype 4b)
KEGG pathway lmc00552
Organism: Listeria monocytogenes CLIP 80459 (serotype 4b) (Prokaryotes > Bacteria > Bacilli > Listeria)
Genes are placed on KEGG's reference pathway by orthology. The organism may not use every step.
Class: Metabolism > Glycan biosynthesis and metabolism

Teichoic acids (TAs) are a class of cell surface glycopolymers found in the cell wall of Gram-positive bacteria. They are anionic polymers consisting of glycerol phosphate (GroP) or ribitol phosphate (RboP) repeat units linked by phosphodiester bonds. There are two types of teichoic acids: wall teichoic acid (WTA), which is attached to peptidoglycan by a disaccharide linkage unit, and lipoteichoic acid (LTA), which is attached to the plasma membrane by the Glc-DAG anchor. The repat units of both WTA and LTA may further be modified by glycosyl residues and/or D-alanine esters, generating structural variations.

Reactions:
  D-Alanine + (DAG)1 (Glc)2 (GlcNAc)1 (Gro)2 (*)1 (P)2 => (Ala)1 (DAG)1 (Glc)2 (GlcNAc)1 (Gro)2 (*)1 (P)2. ATP + D-Alanine + G13185 <=> AMP + Diphosphate + G13186 (R12812, EC 6.1.1.13). Catalysed by D-alanine--poly(phosphoribitol) ligase subunit 1: dltA (Lm4b_00994); membrane protein involved in D-alanine export: dltB (Lm4b_00993); D-alanine transfer protein: dltD (Lm4b_00991); D-alanine--poly(phosphoribitol) ligase subunit 2: dltC (Lm4b_00992).
  Und-P-Gal + Polyglycerolphosphate lipoteichoic acid => (DAG)1 (Gal)2 (Glc)1 (Gro)2 (*)1 (P)2. n Und-P-Gal + Polyglycerolphosphate lipoteichoic acid <=> n di-trans,poly-cis-Undecaprenyl phosphate + G13192 (R12815). Catalysed by lipoteichoic acid galactosyltransferase: Lm4b_00652.
  D-Alanine + (DAG)1 (Gal)2 (Glc)1 (Gro)2 (*)1 (P)2 => (Ala)1 (DAG)1 (Gal)2 (Glc)1 (Gro)2 (*)1 (P)2. ATP + D-Alanine + G13192 <=> AMP + Diphosphate + G13193 (R12904, EC 6.1.1.13). Catalysed by D-alanine--poly(phosphoribitol) ligase subunit 1: dltA; membrane protein involved in D-alanine export: dltB; D-alanine transfer protein: dltD; D-alanine--poly(phosphoribitol) ligase subunit 2: dltC.
  UDP-N-acetyl-D-glucosamine + di-trans,poly-cis-Undecaprenyl phosphate => N-Acetyl-alpha-D-glucosaminyl-diphospho-ditrans,octacis-undecaprenol. UDP-N-acetyl-D-glucosamine + di-trans,poly-cis-Undecaprenyl phosphate <=> N-Acetyl-alpha-D-glucosaminyl-diphospho-ditrans,octacis-undecaprenol + UMP (R12859, EC 2.7.8.33). Catalysed by UDP-GlcNAc:undecaprenyl-phosphate/decaprenyl-phosphate GlcNAc-1-phosphate transferase: Lm4b_00979, Lm4b_02488.
  N-Acetyl-alpha-D-glucosaminyl-diphospho-ditrans,octacis-undecaprenol + UDP-N-acetyl-D-mannosamine => N-Acetyl-beta-D-mannosaminyl-(1->4)-N-acetyl-alpha-D-glucosaminyl-diphospho-ditrans,octacis-undecaprenol. UDP-N-acetyl-D-mannosamine + N-Acetyl-alpha-D-glucosaminyl-diphospho-ditrans,octacis-undecaprenol <=> N-Acetyl-beta-D-mannosaminyl-(1->4)-N-acetyl-alpha-D-glucosaminyl-diphospho-ditrans,octacis-undecaprenol + UDP (R06129, EC 2.4.1.187). Catalysed by N-acetylglucosaminyldiphosphoundecaprenol N-acetyl-beta-D-mannosaminyltransferase: Lm4b_02490.
  N-Acetyl-beta-D-mannosaminyl-(1->4)-N-acetyl-alpha-D-glucosaminyl-diphospho-ditrans,octacis-undecaprenol + CDP-glycerol => 4-O-[(2R)-1-Glycerophospho]-N-acetyl-beta-D-mannosaminyl-(1->4)-N-acetyl-alpha-D-glucosaminyl-diphospho-ditrans,octacis-undecaprenol. CDP-glycerol + N-Acetyl-beta-D-mannosaminyl-(1->4)-N-acetyl-alpha-D-glucosaminyl-diphospho-ditrans,octacis-undecaprenol <=> CMP + 4-O-[(2R)-1-Glycerophospho]-N-acetyl-beta-D-mannosaminyl-(1->4)-N-acetyl-alpha-D-glucosaminyl-diphospho-ditrans,octacis-undecaprenol (R12860, EC 2.7.8.44). Catalysed by teichoic acid glycerol-phosphate primase: Lm4b_01103.
  CDP-glycerol + 4-O-[(2R)-1-Glycerophospho]-N-acetyl-beta-D-mannosaminyl-(1->4)-N-acetyl-alpha-D-glucosaminyl-diphospho-ditrans,octacis-undecaprenol => PolyGroP-WTA. n CDP-glycerol + 4-O-[(2R)-1-Glycerophospho]-N-acetyl-beta-D-mannosaminyl-(1->4)-N-acetyl-alpha-D-glucosaminyl-diphospho-ditrans,octacis-undecaprenol <=> n CMP + PolyGroP-WTA (R12861, EC 2.7.8.12). Catalysed by CDP-glycerol glycerophosphotransferase: Lm4b_01102.
  D-Alanine + alpha-Glycosylated WTA => (Ala)1 (Glc)1 (GlcNAc)1 (Gro)2 (ManNAc)1 (*)1 (P)2 (PP-Und)1. ATP + D-Alanine + alpha-Glycosylated WTA <=> AMP + Diphosphate + G13180 (R12863, EC 6.1.1.13). Catalysed by D-alanine--poly(phosphoribitol) ligase subunit 1: dltA; membrane protein involved in D-alanine export: dltB; D-alanine transfer protein: dltD; D-alanine--poly(phosphoribitol) ligase subunit 2: dltC.
  CDP-ribitol + Und-PP-GlcNAc-ManNAc-GroP-RboP => PolyRboP-WTA. n CDP-ribitol + Und-PP-GlcNAc-ManNAc-GroP-RboP <=> n CMP + PolyRboP-WTA (R12865, EC 2.7.8.47). Catalysed by CDP-ribitol ribitolphosphotransferase / teichoic acid ribitol-phosphate polymerase: unnamed protein product (Lm4b_01096).
  D-Alanine + beta-Glycosylated WTA => (Ala)1 (Glc)1 (GlcNAc)1 (Gro)1 (ManNAc)1 (Rib-ol)2 (*)1 (P)3 (PP-Und)1. ATP + D-Alanine + beta-Glycosylated WTA <=> AMP + Diphosphate + G13171 (R12867, EC 6.1.1.13). Catalysed by D-alanine--poly(phosphoribitol) ligase subunit 1: dltA; membrane protein involved in D-alanine export: dltB; D-alanine transfer protein: dltD; D-alanine--poly(phosphoribitol) ligase subunit 2: dltC.
  (GlcNAc)1 (Gro)2 (ManNAc)1 (P)2 (PP-Und)1 + CDP-ribitol => (GlcNAc)1 (Gro)2 (ManNAc)1 (Rib-ol)1 (*)1 (P)3 (PP-Und)1. n CDP-ribitol + G13172 <=> n CMP + G13173 (R12869, EC 2.7.8.14). Catalysed by CDP-ribitol ribitolphosphotransferase / teichoic acid ribitol-phosphate polymerase: unnamed protein product.
  D-Alanine + alpha-O-GlcNAcylated WTA => (Ala)1 (GlcNAc)2 (Gro)2 (ManNAc)1 (Rib-ol)1 (*)1 (P)3 (PP-Und)1. ATP + D-Alanine + alpha-O-GlcNAcylated WTA <=> AMP + Diphosphate + G13175 (R12871, EC 6.1.1.13). Catalysed by D-alanine--poly(phosphoribitol) ligase subunit 1: dltA; membrane protein involved in D-alanine export: dltB; D-alanine transfer protein: dltD; D-alanine--poly(phosphoribitol) ligase subunit 2: dltC.
  D-Alanine + beta-O-GlcNAcylated WTA => (Ala)1 (GlcNAc)2 (Gro)2 (ManNAc)1 (Rib-ol)1 (*)1 (P)3 (PP-Und)1. ATP + D-Alanine + beta-O-GlcNAcylated WTA <=> AMP + Diphosphate + G13177 (R12873, EC 6.1.1.13). Catalysed by D-alanine--poly(phosphoribitol) ligase subunit 1: dltA; membrane protein involved in D-alanine export: dltB; D-alanine transfer protein: dltD; D-alanine--poly(phosphoribitol) ligase subunit 2: dltC.
  D-Alanine + (GlcNAc)2 (Gro)2 (ManNAc)1 (Rib-ol)1 (*)1 (P)3 (PP-Und)1 => (Ala)1 (GlcNAc)2 (Gro)2 (ManNAc)1 (Rib-ol)1 (*)1 (P)3 (PP-Und)1. ATP + D-Alanine + G13178 <=> AMP + Diphosphate + G13179 (R12875, EC 6.1.1.13). Catalysed by D-alanine--poly(phosphoribitol) ligase subunit 1: dltA; membrane protein involved in D-alanine export: dltB; D-alanine transfer protein: dltD; D-alanine--poly(phosphoribitol) ligase subunit 2: dltC.
  Phosphatidylglycerol + Glc2-DAG => GroP-Glc2DAG. Phosphatidylglycerol + Glc2-DAG <=> 1,2-Diacyl-sn-glycerol + GroP-Glc2DAG (R12900, EC 2.7.8.20). Catalysed by lipoteichoic acid synthase: Lm4b_00946.
  Phosphatidylglycerol + GroP-Glc2DAG => Polyglycerolphosphate lipoteichoic acid. n Phosphatidylglycerol + GroP-Glc2DAG <=> n 1,2-Diacyl-sn-glycerol + Polyglycerolphosphate lipoteichoic acid (R12901). Catalysed by lipoteichoic acid synthase: Lm4b_00946.
  UDP-D-glucose + 1,2-Diacyl-sn-glycerol => alpha-Glc-DAG. UDP-D-glucose + 1,2-Diacyl-sn-glycerol <=> UDP + alpha-Glc-DAG (R12902, EC 2.4.1.337). Catalysed by 1,2-diacylglycerol 3-alpha-glucosyltransferase: Lm4b_02523.
  UDP-D-galactose + alpha-Glc-DAG => GalGlc-DAG. UDP-D-galactose + alpha-Glc-DAG <=> UDP + GalGlc-DAG (R12903, EC 2.4.1.-). Catalysed by 1,2-diacylglycerol-3-alpha-glucose alpha-1,2-galactosyltransferase: Lm4b_02522.
  Phosphatidylglycerol + GalGlc-DAG => GroP-Gal-Glc-DAG. Phosphatidylglycerol + GalGlc-DAG <=> 1,2-Diacyl-sn-glycerol + GroP-Gal-Glc-DAG (R12810). Catalysed by lipoteichoic acid primase: unnamed protein product (Lm4b_00665).
  Phosphatidylglycerol + GroP-Gal-Glc-DAG => Polyglycerolphosphate lipoteichoic acid. n Phosphatidylglycerol + GroP-Gal-Glc-DAG <=> n 1,2-Diacyl-sn-glycerol + Polyglycerolphosphate lipoteichoic acid (R12813). Catalysed by lipoteichoic acid synthase: Lm4b_00946.

Other genes on the map:
  Lm4b_00470: Putative transcription regulator LytR [K01005; EC 2.7.8.-]
  Lm4b_01046: Putative LytR protein [K01005; EC 2.7.8.-]
  Lm4b_02487: Putative transcriptional regulator LytR [K01005; EC 2.7.8.-]
